BY (cumbof/muODE): di-myo-inositol phosphate biosynthesis
Organism: an organism or community that the file does not name
4 reactions and 1 gene.

1. 1D-myo-inositol-3-phosphate lyase (isomerizing), EC 5.5.1.4
   D-glucose-6-phosphate ⇌ Inositol 3-phosphate  (cytosol)
   Genes: CM170637_1_4488
   KEGG R07324; MetaNetX MNXR101575

2. 1D-myo-inositol-3-phosphate lyase (isomerizing), EC 5.5.1.4
   6-O-phosphonato-alpha-D-glucopyranose ⇌ Inositol 3-phosphate  (cytosol)
   Genes: CM170637_1_4488

3. 1D-myo-inositol-3-phosphate lyase (isomerizing), EC 5.5.1.4
   beta-D-Glucose 6-phosphate ⇌ Inositol 3-phosphate  (cytosol)
   Genes: CM170637_1_4488

4. myo-Inositol Synthesis, EC 5.5.1.4
   H2O + D-glucose-6-phosphate → Phosphate + L-Inositol  (cytosol)
   Genes: CM170637_1_4488